One subsystem of Path2Models BMID000000142337, a genome-scale metabolic model of Pectobacterium carotovorum subsp. carotovorum PCC21: 12 reactions and 8 genes.
The model assigns no subsystems; reactions are grouped by the KEGG pathway of their KEGG reaction, so a group may be only a fragment of its pathway. Arrows are two-way because the pipeline did not curate directions.

1. ATP:FMN adenylyltransferase, EC 2.7.7.2
   H(+) + ATP + flavin mononucleotide <=> diphosphate(3-) + FAD  (intracellular)
   Genes: PCC21_036500
   KEGG R00161

2. GTP 7,8-8,9-dihydrolase (diphosphate-forming), EC 3.5.4.25
   3 H2O + GTP <=> 2 H(+) + diphosphate(3-) + formate + 2,5-diamino-4-hydroxy-6-(5-phosphonatoribosylamino)pyrimidine(3-)  (intracellular)
   Genes: PCC21_024760
   KEGG R00425

3. 2,5-Diamino-6-hydroxy-4-(5-phosphoribosylamino)-pyrimidine 2-aminohydrolase, EC 3.5.4.26
   H(+) + H2O + 2,5-diamino-4-hydroxy-6-(5-phosphonatoribosylamino)pyrimidine(3-) <=> NH4(+) + 5-amino-6-(5-phospho-D-ribosylamino)uracil  (intracellular)
   Genes: PCC21_010580
   KEGG R03459

4. 5-amino-6-(5-phosphoribitylamino)uracil:NADP+ 1'-oxidoreductase, EC 1.1.1.193
   H(+) + 5-amino-6-(5-phospho-D-ribosylamino)uracil + NADPH <=> 5-amino-6-(5-phospho-D-ribitylamino)uracil + NADP(+)  (intracellular)
   Genes: PCC21_010580
   KEGG R03458

5. FMNH2:NADP+ oxidoreductase, EC 1.5.1.-, 1.5.1.29, 1.5.1.38, 1.5.1.39
   2 H(+) + flavin mononucleotide + NADPH <=> FMNH2 + NADP(+)  (intracellular)
   Genes: PCC21_001920
   KEGG R05706

6. FMNH2:NAD+ oxidoreductase, EC 1.5.1.-, 1.5.1.29, 1.5.1.39, 1.5.1.41, 1.5.1.42
   2 H(+) + NADH(2-) + flavin mononucleotide <=> FMNH2 + NAD(+)  (intracellular)
   Genes: PCC21_001920
   KEGG R05705

7. D-ribulose 5-phosphate formate-lyase (L-3,4-dihydroxybutan-2-one 4-phosphate-forming), EC 4.1.99.12
   H(+) + 1-deoxy-L-glycero-tetrulose 4-phosphate + formate <=> D-ribulose 5-phosphate(2-)  (intracellular)
   Genes: PCC21_008040
   KEGG R07281

8. riboflavin-5-phosphate phosphohydrolase (acid optimum), EC 3.1.3.-, 3.1.3.2
   H2O + flavin mononucleotide <=> riboflavin + phosphate  (intracellular)
   Genes: PCC21_039770
   KEGG R00548

9. ATP:riboflavin 5'-phosphotransferase, EC 2.7.1.26
   H(+) + flavin mononucleotide + ADP <=> riboflavin + ATP  (intracellular)
   Genes: PCC21_036500
   KEGG R00549

10. 6,7-Dimethyl-8-(1-D-ribityl)lumazine:6,7-dimethyl-8-(1-D-ribityl)lumazine 2,3-butanediyltransferase, EC 2.5.1.9
   H(+) + riboflavin + 5-amino-6-(D-ribitylamino)uracil <=> H(+) + 2 6,7-dimethyl-8-(1-D-ribityl)lumazine  (intracellular)
   Genes: PCC21_024970
   KEGG R00066

11. 5-amino-6-(D-ribitylamino)uracil butanedionetransferase, EC 2.5.1.78, 2.5.1.9
   H(+) + 6,7-dimethyl-8-(1-D-ribityl)lumazine + 2 H2O + phosphate <=> H(+) + 1-deoxy-L-glycero-tetrulose 4-phosphate + 5-amino-6-(D-ribitylamino)uracil  (intracellular)
   Genes: PCC21_010590
   KEGG R04457

12. CTP:riboflavin 5'-phosphotransferase, EC 2.7.1.161
   H(+) + CDP + flavin mononucleotide <=> riboflavin + CTP(3-)  (intracellular)
   Genes: PCC21_036500
   KEGG R08574

Subsystem: Riboflavin metabolism